Histidine metabolism in Pantoea agglomerans IG1
Subsystem of AGORA2 Pantoea agglomerans IG1, a genome-scale metabolic model of Pantoea agglomerans IG1, version 2.01. It holds 19 reactions and 20 genes.
Reactions are grouped by the subsystem they have in other AGORA2 strains.

reaction | equation | compartment | EC | gene rule | PMID
ATPPRT: ATP phosphoribosyltransferase | ATP + 5-Phospho-alpha-D-ribose 1-diphosphate => Diphosphate + 1-(5-Phosphoribosyl)-ATP | cytoplasm | 2.4.2.17 | 1110694.4.peg.1938 or 1110694.4.peg.1943 | -
PRATPP: phosphoribosyl-ATP pyrophosphatase | Water + 1-(5-Phosphoribosyl)-ATP => proton + Diphosphate + 1-(5-Phosphoribosyl)-AMP | cytoplasm | 3.6.1.31 | g.24285.CDS.2484 and g.24285.CDS.2484 | -
PRAMPC: phosphoribosyl-AMP cyclohydrolase | Water + 1-(5-Phosphoribosyl)-AMP => 1-(5-Phosphoribosyl)-5-[(5-phosphoribosylamino)methylideneamino]imidazole-4-carboxamide | cytoplasm | 3.5.4.19 | g.24285.CDS.2484 and g.24285.CDS.2484 | -
PRMICI: 1-(5-phosphoribosyl)-5-[(5-phosphoribosylamino)methylideneamino)imidazole-4-carboxamide isomerase | 1-(5-Phosphoribosyl)-5-[(5-phosphoribosylamino)methylideneamino]imidazole-4-carboxamide <=> 5-[(5-phospho-1-deoxyribulos-1-ylamino)methylideneamino]-1-(5-phosphoribosyl)imidazole-4-carboxamide | cytoplasm | 5.3.1.16 | g.24285.CDS.2550 | -
IG3PS: Imidazole-glycerol-3-phosphate synthase | L-glutamine + 5-[(5-phospho-1-deoxyribulos-1-ylamino)methylideneamino]-1-(5-phosphoribosyl)imidazole-4-carboxamide => 5-Amino-1-(5-Phospho-D-ribosyl)imidazole-4-carboxamide + D-erythro-1-(Imidazol-4-yl)glycerol 3-phosphate + L-glutamate + proton | cytoplasm | 2.4.2.- | 1110694.4.peg.1942 | -
IGPDH: imidazoleglycerol-phosphate dehydratase | D-erythro-1-(Imidazol-4-yl)glycerol 3-phosphate => Water + 3-(Imidazol-4-yl)-2-oxopropyl phosphate | cytoplasm | 4.2.1.19 | 1110694.4.peg.1941 | -
HSTPTr: Histidinol-phosphate aminotransferase (EC 2.6.1.9) | 2-Oxoglutarate + L-Histidinol phosphate <=> L-glutamate + 3-(Imidazol-4-yl)-2-oxopropyl phosphate | cytoplasm | 2.6.1.9 | 1110694.4.peg.1940 | -
NFORGLUAH: Nforglu[c] amidohydrolase | Water + N-Formyl-L-glutamate <=> Formate + L-glutamate | cytoplasm | 3.5.1.68 | g.24285.CDS.146 | -
HISTP: histidinol-phosphatase | Water + L-Histidinol phosphate => L-Histidinol + hydrogenphosphate | cytoplasm | 3.1.3.15 | 1110694.4.peg.1941 | -
HISTD: histidinol dehydrogenase | Water + L-Histidinol + 2 Nicotinamide adenine dinucleotide => 3 proton + L-histidine + 2 Nicotinamide adenine dinucleotide - reduced | cytoplasm | 1.1.1.23 | 1110694.4.peg.1939 or 1110694.4.peg.1945 | -
HISD: Histidase | L-histidine => Ammonium + Urocanate | cytoplasm | 4.3.1.3 | g.24285.CDS.306 or g.24285.CDS.821 | -
URCN: Urocanase | Water + Urocanate => 4-Imidazolone-5-propanoate | cytoplasm | 4.2.1.49 | g.24285.CDS.519 | -
IZPN: Imidazolonepropionase | 4-Imidazolone-5-propanoate + Water => N-Formimidoyl-L-glutamate + proton | cytoplasm | 3.5.2.7 | g.24285.CDS.74 | -
FGLU: formimidoylglutamase | N-Formimidoyl-L-glutamate + Water + proton => Formamide + L-glutamate | cytoplasm | 3.5.3.8 | g.24285.CDS.4175 | -
NFLGLNH: N-Formimino-L-glutamate iminohydrolase | N-Formimidoyl-L-glutamate + Water + proton <=> N-Formyl-L-glutamate + Ammonium | cytoplasm | 3.5.3.8 | g.24285.CDS.784 | -
HISDC: Histidine Decarboxylase | proton + L-histidine => Carbon dioxide + Histamine | cytoplasm | 4.1.1.22, 4.1.1.28 | g.24285.CDS.3948 | -
HISTDOX: L-histidinol:NAD+ oxidoreductase | L-Histidinol + Nicotinamide adenine dinucleotide <=> proton + L-Histidinal + Nicotinamide adenine dinucleotide - reduced | cytoplasm | - | g.24285.CDS.2267 or g.24285.CDS.2267 | -
HISTLOX: L-histidinal:NAD+ oxidoreductase | Water + L-Histidinal + Nicotinamide adenine dinucleotide => 2 proton + L-histidine + Nicotinamide adenine dinucleotide - reduced | cytoplasm | - | g.24285.CDS.2267 or g.24285.CDS.2267 | -
IMACTD: Imidazole Acetaldeyde Dehydrogenase | Water + imidazole-4-acetaldehyde + Nicotinamide adenine dinucleotide => 2 proton + imidazol-4-ylacetate + Nicotinamide adenine dinucleotide - reduced | cytoplasm | 1.2.1.3 | g.24285.CDS.714 or g.24285.CDS.1761 | -

Genes: 1110694.4.peg.1938, 1110694.4.peg.1943, g.24285.CDS.4175, g.24285.CDS.306, g.24285.CDS.821, g.24285.CDS.3948, 1110694.4.peg.1939, 1110694.4.peg.1945, g.24285.CDS.2267, 1110694.4.peg.1941, 1110694.4.peg.1940, 1110694.4.peg.1942, g.24285.CDS.714, g.24285.CDS.1761, g.24285.CDS.74, g.24285.CDS.784, g.24285.CDS.146, g.24285.CDS.2484, g.24285.CDS.2550, g.24285.CDS.519